Phosphatidate phosphatase LPIN1 (gene LPIN1, UniProt Q14693, HMDBP11805, locus 2p25.1); also called Lipin-1 (part 29 of 86)

Organism: Homo sapiens

Pathways
De Novo Triacylglycerol Biosynthesis TG(18:3(6Z,9Z,12Z)/20:2(11Z,14Z)/18:3(9Z,12Z,15Z)) (SMP33328); De Novo Triacylglycerol Biosynthesis TG(18:3(6Z,9Z,12Z)/20:2(11Z,14Z)/18:4(6Z,9Z,12Z,15Z)) (SMP33329); De Novo Triacylglycerol Biosynthesis TG(18:3(6Z,9Z,12Z)/20:2(11Z,14Z)/20:2(11Z,14Z)) (SMP33330); De Novo Triacylglycerol Biosynthesis TG(18:3(6Z,9Z,12Z)/20:2(11Z,14Z)/20:3(8Z,11Z,14Z)) (SMP33331); De Novo Triacylglycerol Biosynthesis TG(18:3(6Z,9Z,12Z)/20:2(11Z,14Z)/20:4(5Z,8Z,11Z,14Z)) (SMP33332); De Novo Triacylglycerol Biosynthesis TG(18:3(6Z,9Z,12Z)/20:2(11Z,14Z)/20:4(8Z,11Z,14Z,17Z)) (SMP33333); De Novo Triacylglycerol Biosynthesis TG(18:3(6Z,9Z,12Z)/20:2(11Z,14Z)/20:5(5Z,8Z,11Z,14Z,17Z)) (SMP33334); De Novo Triacylglycerol Biosynthesis TG(18:3(6Z,9Z,12Z)/20:2(11Z,14Z)/22:2(13Z,16Z)) (SMP33335); De Novo Triacylglycerol Biosynthesis TG(18:3(6Z,9Z,12Z)/20:2(11Z,14Z)/22:4(7Z,10Z,13Z,16Z)) (SMP33336); De Novo Triacylglycerol Biosynthesis TG(18:3(6Z,9Z,12Z)/20:2(11Z,14Z)/22:5(4Z,7Z,10Z,13Z,16Z)) (SMP33337); De Novo Triacylglycerol Biosynthesis TG(18:3(6Z,9Z,12Z)/20:2(11Z,14Z)/22:5(7Z,10Z,13Z,16Z,19Z)) (SMP33338); De Novo Triacylglycerol Biosynthesis TG(18:3(6Z,9Z,12Z)/20:2(11Z,14Z)/22:6(4Z,7Z,10Z,13Z,16Z,19Z)) (SMP33339); De Novo Triacylglycerol Biosynthesis TG(18:3(6Z,9Z,12Z)/20:3(5Z,8Z,11Z)/18:3(6Z,9Z,12Z)) (SMP24556); De Novo Triacylglycerol Biosynthesis TG(18:3(6Z,9Z,12Z)/20:3(5Z,8Z,11Z)/18:3(9Z,12Z,15Z)) (SMP24561); De Novo Triacylglycerol Biosynthesis TG(18:3(6Z,9Z,12Z)/20:3(5Z,8Z,11Z)/18:4(6Z,9Z,12Z,15Z)) (SMP24562); De Novo Triacylglycerol Biosynthesis TG(18:3(6Z,9Z,12Z)/20:3(5Z,8Z,11Z)/20:2(11Z,14Z)) (SMP33340); De Novo Triacylglycerol Biosynthesis TG(18:3(6Z,9Z,12Z)/20:3(5Z,8Z,11Z)/20:3(8Z,11Z,14Z)) (SMP33341); De Novo Triacylglycerol Biosynthesis TG(18:3(6Z,9Z,12Z)/20:3(5Z,8Z,11Z)/20:4(5Z,8Z,11Z,14Z)) (SMP24557); De Novo Triacylglycerol Biosynthesis TG(18:3(6Z,9Z,12Z)/20:3(5Z,8Z,11Z)/20:4(8Z,11Z,14Z,17Z)) (SMP24563); De Novo Triacylglycerol Biosynthesis TG(18:3(6Z,9Z,12Z)/20:3(5Z,8Z,11Z)/20:5(5Z,8Z,11Z,14Z,17Z)) (SMP24564); De Novo Triacylglycerol Biosynthesis TG(18:3(6Z,9Z,12Z)/20:3(5Z,8Z,11Z)/22:2(13Z,16Z)) (SMP24558); De Novo Triacylglycerol Biosynthesis TG(18:3(6Z,9Z,12Z)/20:3(5Z,8Z,11Z)/22:4(7Z,10Z,13Z,16Z)) (SMP24559); De Novo Triacylglycerol Biosynthesis TG(18:3(6Z,9Z,12Z)/20:3(5Z,8Z,11Z)/22:5(4Z,7Z,10Z,13Z,16Z)) (SMP24560); De Novo Triacylglycerol Biosynthesis TG(18:3(6Z,9Z,12Z)/20:3(5Z,8Z,11Z)/22:5(7Z,10Z,13Z,16Z,19Z)) (SMP24565); De Novo Triacylglycerol Biosynthesis TG(18:3(6Z,9Z,12Z)/20:3(5Z,8Z,11Z)/22:6(4Z,7Z,10Z,13Z,16Z,19Z)) (SMP24566); De Novo Triacylglycerol Biosynthesis TG(18:3(6Z,9Z,12Z)/20:3(8Z,11Z,14Z)/18:3(6Z,9Z,12Z)) (SMP33342); De Novo Triacylglycerol Biosynthesis TG(18:3(6Z,9Z,12Z)/20:3(8Z,11Z,14Z)/18:3(9Z,12Z,15Z)) (SMP33343); De Novo Triacylglycerol Biosynthesis TG(18:3(6Z,9Z,12Z)/20:3(8Z,11Z,14Z)/18:4(6Z,9Z,12Z,15Z)) (SMP33344); De Novo Triacylglycerol Biosynthesis TG(18:3(6Z,9Z,12Z)/20:3(8Z,11Z,14Z)/20:2(11Z,14Z)) (SMP33345); De Novo Triacylglycerol Biosynthesis TG(18:3(6Z,9Z,12Z)/20:3(8Z,11Z,14Z)/20:3(8Z,11Z,14Z)) (SMP33346); De Novo Triacylglycerol Biosynthesis TG(18:3(6Z,9Z,12Z)/20:3(8Z,11Z,14Z)/20:4(5Z,8Z,11Z,14Z)) (SMP33347); De Novo Triacylglycerol Biosynthesis TG(18:3(6Z,9Z,12Z)/20:3(8Z,11Z,14Z)/20:4(8Z,11Z,14Z,17Z)) (SMP33348); De Novo Triacylglycerol Biosynthesis TG(18:3(6Z,9Z,12Z)/20:3(8Z,11Z,14Z)/20:5(5Z,8Z,11Z,14Z,17Z)) (SMP33349); De Novo Triacylglycerol Biosynthesis TG(18:3(6Z,9Z,12Z)/20:3(8Z,11Z,14Z)/22:2(13Z,16Z)) (SMP33350); De Novo Triacylglycerol Biosynthesis TG(18:3(6Z,9Z,12Z)/20:3(8Z,11Z,14Z)/22:4(7Z,10Z,13Z,16Z)) (SMP33351); De Novo Triacylglycerol Biosynthesis TG(18:3(6Z,9Z,12Z)/20:3(8Z,11Z,14Z)/22:5(4Z,7Z,10Z,13Z,16Z)) (SMP33352); De Novo Triacylglycerol Biosynthesis TG(18:3(6Z,9Z,12Z)/20:3(8Z,11Z,14Z)/22:5(7Z,10Z,13Z,16Z,19Z)) (SMP33353); De Novo Triacylglycerol Biosynthesis TG(18:3(6Z,9Z,12Z)/20:3(8Z,11Z,14Z)/22:6(4Z,7Z,10Z,13Z,16Z,19Z)) (SMP33354); De Novo Triacylglycerol Biosynthesis TG(18:3(6Z,9Z,12Z)/20:4(5Z,8Z,11Z,14Z)/18:3(6Z,9Z,12Z)) (SMP24611); De Novo Triacylglycerol Biosynthesis TG(18:3(6Z,9Z,12Z)/20:4(5Z,8Z,11Z,14Z)/18:3(9Z,12Z,15Z)) (SMP24616); De Novo Triacylglycerol Biosynthesis TG(18:3(6Z,9Z,12Z)/20:4(5Z,8Z,11Z,14Z)/18:4(6Z,9Z,12Z,15Z)) (SMP24617); De Novo Triacylglycerol Biosynthesis TG(18:3(6Z,9Z,12Z)/20:4(5Z,8Z,11Z,14Z)/20:2(11Z,14Z)) (SMP33355); De Novo Triacylglycerol Biosynthesis TG(18:3(6Z,9Z,12Z)/20:4(5Z,8Z,11Z,14Z)/20:3(8Z,11Z,14Z)) (SMP33356); De Novo Triacylglycerol Biosynthesis TG(18:3(6Z,9Z,12Z)/20:4(5Z,8Z,11Z,14Z)/20:4(5Z,8Z,11Z,14Z)) (SMP24612); De Novo Triacylglycerol Biosynthesis TG(18:3(6Z,9Z,12Z)/20:4(5Z,8Z,11Z,14Z)/20:4(8Z,11Z,14Z,17Z)) (SMP24618); De Novo Triacylglycerol Biosynthesis TG(18:3(6Z,9Z,12Z)/20:4(5Z,8Z,11Z,14Z)/20:5(5Z,8Z,11Z,14Z,17Z)) (SMP24619); De Novo Triacylglycerol Biosynthesis TG(18:3(6Z,9Z,12Z)/20:4(5Z,8Z,11Z,14Z)/22:2(13Z,16Z)) (SMP24613); De Novo Triacylglycerol Biosynthesis TG(18:3(6Z,9Z,12Z)/20:4(5Z,8Z,11Z,14Z)/22:4(7Z,10Z,13Z,16Z)) (SMP24614); De Novo Triacylglycerol Biosynthesis TG(18:3(6Z,9Z,12Z)/20:4(5Z,8Z,11Z,14Z)/22:5(4Z,7Z,10Z,13Z,16Z)) (SMP24615); De Novo Triacylglycerol Biosynthesis TG(18:3(6Z,9Z,12Z)/20:4(5Z,8Z,11Z,14Z)/22:5(7Z,10Z,13Z,16Z,19Z)) (SMP24620); De Novo Triacylglycerol Biosynthesis TG(18:3(6Z,9Z,12Z)/20:4(5Z,8Z,11Z,14Z)/22:6(4Z,7Z,10Z,13Z,16Z,19Z)) (SMP24621); De Novo Triacylglycerol Biosynthesis TG(18:3(6Z,9Z,12Z)/20:4(8Z,11Z,14Z,17Z)/18:3(6Z,9Z,12Z)) (SMP24677); De Novo Triacylglycerol Biosynthesis TG(18:3(6Z,9Z,12Z)/20:4(8Z,11Z,14Z,17Z)/18:3(9Z,12Z,15Z)) (SMP24682); De Novo Triacylglycerol Biosynthesis TG(18:3(6Z,9Z,12Z)/20:4(8Z,11Z,14Z,17Z)/18:4(6Z,9Z,12Z,15Z)) (SMP24683); De Novo Triacylglycerol Biosynthesis TG(18:3(6Z,9Z,12Z)/20:4(8Z,11Z,14Z,17Z)/20:2(11Z,14Z)) (SMP33357); De Novo Triacylglycerol Biosynthesis TG(18:3(6Z,9Z,12Z)/20:4(8Z,11Z,14Z,17Z)/20:3(8Z,11Z,14Z)) (SMP33358); De Novo Triacylglycerol Biosynthesis TG(18:3(6Z,9Z,12Z)/20:4(8Z,11Z,14Z,17Z)/20:4(5Z,8Z,11Z,14Z)) (SMP24678); De Novo Triacylglycerol Biosynthesis TG(18:3(6Z,9Z,12Z)/20:4(8Z,11Z,14Z,17Z)/20:4(8Z,11Z,14Z,17Z)) (SMP24684); De Novo Triacylglycerol Biosynthesis TG(18:3(6Z,9Z,12Z)/20:4(8Z,11Z,14Z,17Z)/20:5(5Z,8Z,11Z,14Z,17Z)) (SMP24685); De Novo Triacylglycerol Biosynthesis TG(18:3(6Z,9Z,12Z)/20:4(8Z,11Z,14Z,17Z)/22:2(13Z,16Z)) (SMP24679); De Novo Triacylglycerol Biosynthesis TG(18:3(6Z,9Z,12Z)/20:4(8Z,11Z,14Z,17Z)/22:4(7Z,10Z,13Z,16Z)) (SMP24680); De Novo Triacylglycerol Biosynthesis TG(18:3(6Z,9Z,12Z)/20:4(8Z,11Z,14Z,17Z)/22:5(4Z,7Z,10Z,13Z,16Z)) (SMP24681); De Novo Triacylglycerol Biosynthesis TG(18:3(6Z,9Z,12Z)/20:4(8Z,11Z,14Z,17Z)/22:5(7Z,10Z,13Z,16Z,19Z)) (SMP24686); De Novo Triacylglycerol Biosynthesis TG(18:3(6Z,9Z,12Z)/20:4(8Z,11Z,14Z,17Z)/22:6(4Z,7Z,10Z,13Z,16Z,19Z)) (SMP24687); De Novo Triacylglycerol Biosynthesis TG(18:3(6Z,9Z,12Z)/20:5(5Z,8Z,11Z,14Z,17Z)/18:3(6Z,9Z,12Z)) (SMP24688); De Novo Triacylglycerol Biosynthesis TG(18:3(6Z,9Z,12Z)/20:5(5Z,8Z,11Z,14Z,17Z)/18:3(9Z,12Z,15Z)) (SMP24693); De Novo Triacylglycerol Biosynthesis TG(18:3(6Z,9Z,12Z)/20:5(5Z,8Z,11Z,14Z,17Z)/18:4(6Z,9Z,12Z,15Z)) (SMP24694); De Novo Triacylglycerol Biosynthesis TG(18:3(6Z,9Z,12Z)/20:5(5Z,8Z,11Z,14Z,17Z)/20:2(11Z,14Z)) (SMP33359); De Novo Triacylglycerol Biosynthesis TG(18:3(6Z,9Z,12Z)/20:5(5Z,8Z,11Z,14Z,17Z)/20:3(8Z,11Z,14Z)) (SMP33360); De Novo Triacylglycerol Biosynthesis TG(18:3(6Z,9Z,12Z)/20:5(5Z,8Z,11Z,14Z,17Z)/20:4(5Z,8Z,11Z,14Z)) (SMP24689); De Novo Triacylglycerol Biosynthesis TG(18:3(6Z,9Z,12Z)/20:5(5Z,8Z,11Z,14Z,17Z)/20:4(8Z,11Z,14Z,17Z)) (SMP24695); De Novo Triacylglycerol Biosynthesis TG(18:3(6Z,9Z,12Z)/20:5(5Z,8Z,11Z,14Z,17Z)/20:5(5Z,8Z,11Z,14Z,17Z)) (SMP24696); De Novo Triacylglycerol Biosynthesis TG(18:3(6Z,9Z,12Z)/20:5(5Z,8Z,11Z,14Z,17Z)/22:2(13Z,16Z)) (SMP24690); De Novo Triacylglycerol Biosynthesis TG(18:3(6Z,9Z,12Z)/20:5(5Z,8Z,11Z,14Z,17Z)/22:4(7Z,10Z,13Z,16Z)) (SMP24691); De Novo Triacylglycerol Biosynthesis TG(18:3(6Z,9Z,12Z)/20:5(5Z,8Z,11Z,14Z,17Z)/22:5(4Z,7Z,10Z,13Z,16Z)) (SMP24692); De Novo Triacylglycerol Biosynthesis TG(18:3(6Z,9Z,12Z)/20:5(5Z,8Z,11Z,14Z,17Z)/22:5(7Z,10Z,13Z,16Z,19Z)) (SMP24697); De Novo Triacylglycerol Biosynthesis TG(18:3(6Z,9Z,12Z)/20:5(5Z,8Z,11Z,14Z,17Z)/22:6(4Z,7Z,10Z,13Z,16Z,19Z)) (SMP24698); De Novo Triacylglycerol Biosynthesis TG(18:3(6Z,9Z,12Z)/22:0/18:3(6Z,9Z,12Z)) (SMP24479); De Novo Triacylglycerol Biosynthesis TG(18:3(6Z,9Z,12Z)/22:0/18:3(9Z,12Z,15Z)) (SMP24484); De Novo Triacylglycerol Biosynthesis TG(18:3(6Z,9Z,12Z)/22:0/18:4(6Z,9Z,12Z,15Z)) (SMP24485); De Novo Triacylglycerol Biosynthesis TG(18:3(6Z,9Z,12Z)/22:0/20:2(11Z,14Z)) (SMP33361); De Novo Triacylglycerol Biosynthesis TG(18:3(6Z,9Z,12Z)/22:0/20:3(8Z,11Z,14Z)) (SMP33362); De Novo Triacylglycerol Biosynthesis TG(18:3(6Z,9Z,12Z)/22:0/20:4(5Z,8Z,11Z,14Z)) (SMP24480); De Novo Triacylglycerol Biosynthesis TG(18:3(6Z,9Z,12Z)/22:0/20:4(8Z,11Z,14Z,17Z)) (SMP24486); De Novo Triacylglycerol Biosynthesis TG(18:3(6Z,9Z,12Z)/22:0/20:5(5Z,8Z,11Z,14Z,17Z)) (SMP24487); De Novo Triacylglycerol Biosynthesis TG(18:3(6Z,9Z,12Z)/22:0/22:2(13Z,16Z)) (SMP24481); De Novo Triacylglycerol Biosynthesis TG(18:3(6Z,9Z,12Z)/22:0/22:4(7Z,10Z,13Z,16Z)) (SMP24482); De Novo Triacylglycerol Biosynthesis TG(18:3(6Z,9Z,12Z)/22:0/22:5(4Z,7Z,10Z,13Z,16Z)) (SMP24483); De Novo Triacylglycerol Biosynthesis TG(18:3(6Z,9Z,12Z)/22:0/22:5(7Z,10Z,13Z,16Z,19Z)) (SMP24488); De Novo Triacylglycerol Biosynthesis TG(18:3(6Z,9Z,12Z)/22:0/22:6(4Z,7Z,10Z,13Z,16Z,19Z)) (SMP24489); De Novo Triacylglycerol Biosynthesis TG(18:3(6Z,9Z,12Z)/22:1(13Z)/18:3(6Z,9Z,12Z)) (SMP24567); De Novo Triacylglycerol Biosynthesis TG(18:3(6Z,9Z,12Z)/22:1(13Z)/18:3(9Z,12Z,15Z)) (SMP24572); De Novo Triacylglycerol Biosynthesis TG(18:3(6Z,9Z,12Z)/22:1(13Z)/18:4(6Z,9Z,12Z,15Z)) (SMP24573); De Novo Triacylglycerol Biosynthesis TG(18:3(6Z,9Z,12Z)/22:1(13Z)/20:2(11Z,14Z)) (SMP33363); De Novo Triacylglycerol Biosynthesis TG(18:3(6Z,9Z,12Z)/22:1(13Z)/20:3(8Z,11Z,14Z)) (SMP33364); De Novo Triacylglycerol Biosynthesis TG(18:3(6Z,9Z,12Z)/22:1(13Z)/20:4(5Z,8Z,11Z,14Z)) (SMP24568); De Novo Triacylglycerol Biosynthesis TG(18:3(6Z,9Z,12Z)/22:1(13Z)/20:4(8Z,11Z,14Z,17Z)) (SMP24574); De Novo Triacylglycerol Biosynthesis TG(18:3(6Z,9Z,12Z)/22:1(13Z)/20:5(5Z,8Z,11Z,14Z,17Z)) (SMP24575); De Novo Triacylglycerol Biosynthesis TG(18:3(6Z,9Z,12Z)/22:1(13Z)/22:2(13Z,16Z)) (SMP24569); De Novo Triacylglycerol Biosynthesis TG(18:3(6Z,9Z,12Z)/22:1(13Z)/22:4(7Z,10Z,13Z,16Z)) (SMP24570); De Novo Triacylglycerol Biosynthesis TG(18:3(6Z,9Z,12Z)/22:1(13Z)/22:5(4Z,7Z,10Z,13Z,16Z)) (SMP24571); De Novo Triacylglycerol Biosynthesis TG(18:3(6Z,9Z,12Z)/22:1(13Z)/22:5(7Z,10Z,13Z,16Z,19Z)) (SMP24576); De Novo Triacylglycerol Biosynthesis TG(18:3(6Z,9Z,12Z)/22:1(13Z)/22:6(4Z,7Z,10Z,13Z,16Z,19Z)) (SMP24577); De Novo Triacylglycerol Biosynthesis TG(18:3(6Z,9Z,12Z)/22:2(13Z,16Z)/18:3(6Z,9Z,12Z)) (SMP24622); De Novo Triacylglycerol Biosynthesis TG(18:3(6Z,9Z,12Z)/22:2(13Z,16Z)/18:3(9Z,12Z,15Z)) (SMP24627); De Novo Triacylglycerol Biosynthesis TG(18:3(6Z,9Z,12Z)/22:2(13Z,16Z)/18:4(6Z,9Z,12Z,15Z)) (SMP24628); De Novo Triacylglycerol Biosynthesis TG(18:3(6Z,9Z,12Z)/22:2(13Z,16Z)/20:2(11Z,14Z)) (SMP33365); De Novo Triacylglycerol Biosynthesis TG(18:3(6Z,9Z,12Z)/22:2(13Z,16Z)/20:3(8Z,11Z,14Z)) (SMP33366); De Novo Triacylglycerol Biosynthesis TG(18:3(6Z,9Z,12Z)/22:2(13Z,16Z)/20:4(5Z,8Z,11Z,14Z)) (SMP24623); De Novo Triacylglycerol Biosynthesis TG(18:3(6Z,9Z,12Z)/22:2(13Z,16Z)/20:4(8Z,11Z,14Z,17Z)) (SMP24629); De Novo Triacylglycerol Biosynthesis TG(18:3(6Z,9Z,12Z)/22:2(13Z,16Z)/20:5(5Z,8Z,11Z,14Z,17Z)) (SMP24630); De Novo Triacylglycerol Biosynthesis TG(18:3(6Z,9Z,12Z)/22:2(13Z,16Z)/22:2(13Z,16Z)) (SMP24624); De Novo Triacylglycerol Biosynthesis TG(18:3(6Z,9Z,12Z)/22:2(13Z,16Z)/22:4(7Z,10Z,13Z,16Z)) (SMP24625); De Novo Triacylglycerol Biosynthesis TG(18:3(6Z,9Z,12Z)/22:2(13Z,16Z)/22:5(4Z,7Z,10Z,13Z,16Z)) (SMP24626); De Novo Triacylglycerol Biosynthesis TG(18:3(6Z,9Z,12Z)/22:2(13Z,16Z)/22:5(7Z,10Z,13Z,16Z,19Z)) (SMP24631); De Novo Triacylglycerol Biosynthesis TG(18:3(6Z,9Z,12Z)/22:2(13Z,16Z)/22:6(4Z,7Z,10Z,13Z,16Z,19Z)) (SMP24632); De Novo Triacylglycerol Biosynthesis TG(18:3(6Z,9Z,12Z)/22:4(7Z,10Z,13Z,16Z)/18:3(6Z,9Z,12Z)) (SMP24633); De Novo Triacylglycerol Biosynthesis TG(18:3(6Z,9Z,12Z)/22:4(7Z,10Z,13Z,16Z)/18:3(9Z,12Z,15Z)) (SMP24638); De Novo Triacylglycerol Biosynthesis TG(18:3(6Z,9Z,12Z)/22:4(7Z,10Z,13Z,16Z)/18:4(6Z,9Z,12Z,15Z)) (SMP24639); De Novo Triacylglycerol Biosynthesis TG(18:3(6Z,9Z,12Z)/22:4(7Z,10Z,13Z,16Z)/20:2(11Z,14Z)) (SMP33367); De Novo Triacylglycerol Biosynthesis TG(18:3(6Z,9Z,12Z)/22:4(7Z,10Z,13Z,16Z)/20:3(8Z,11Z,14Z)) (SMP33368); De Novo Triacylglycerol Biosynthesis TG(18:3(6Z,9Z,12Z)/22:4(7Z,10Z,13Z,16Z)/20:4(5Z,8Z,11Z,14Z)) (SMP24634); De Novo Triacylglycerol Biosynthesis TG(18:3(6Z,9Z,12Z)/22:4(7Z,10Z,13Z,16Z)/20:4(8Z,11Z,14Z,17Z)) (SMP24640); De Novo Triacylglycerol Biosynthesis TG(18:3(6Z,9Z,12Z)/22:4(7Z,10Z,13Z,16Z)/20:5(5Z,8Z,11Z,14Z,17Z)) (SMP24641); De Novo Triacylglycerol Biosynthesis TG(18:3(6Z,9Z,12Z)/22:4(7Z,10Z,13Z,16Z)/22:2(13Z,16Z)) (SMP24635); De Novo Triacylglycerol Biosynthesis TG(18:3(6Z,9Z,12Z)/22:4(7Z,10Z,13Z,16Z)/22:4(7Z,10Z,13Z,16Z)) (SMP24636); De Novo Triacylglycerol Biosynthesis TG(18:3(6Z,9Z,12Z)/22:4(7Z,10Z,13Z,16Z)/22:5(4Z,7Z,10Z,13Z,16Z)) (SMP24637); De Novo Triacylglycerol Biosynthesis TG(18:3(6Z,9Z,12Z)/22:4(7Z,10Z,13Z,16Z)/22:5(7Z,10Z,13Z,16Z,19Z)) (SMP24642); De Novo Triacylglycerol Biosynthesis TG(18:3(6Z,9Z,12Z)/22:4(7Z,10Z,13Z,16Z)/22:6(4Z,7Z,10Z,13Z,16Z,19Z)) (SMP24643); De Novo Triacylglycerol Biosynthesis TG(18:3(6Z,9Z,12Z)/22:5(4Z,7Z,10Z,13Z,16Z)/18:3(6Z,9Z,12Z)) (SMP24644); De Novo Triacylglycerol Biosynthesis TG(18:3(6Z,9Z,12Z)/22:5(4Z,7Z,10Z,13Z,16Z)/18:3(9Z,12Z,15Z)) (SMP24649); De Novo Triacylglycerol Biosynthesis TG(18:3(6Z,9Z,12Z)/22:5(4Z,7Z,10Z,13Z,16Z)/18:4(6Z,9Z,12Z,15Z)) (SMP24650); De Novo Triacylglycerol Biosynthesis TG(18:3(6Z,9Z,12Z)/22:5(4Z,7Z,10Z,13Z,16Z)/20:2(11Z,14Z)) (SMP33369); De Novo Triacylglycerol Biosynthesis TG(18:3(6Z,9Z,12Z)/22:5(4Z,7Z,10Z,13Z,16Z)/20:3(8Z,11Z,14Z)) (SMP33370); De Novo Triacylglycerol Biosynthesis TG(18:3(6Z,9Z,12Z)/22:5(4Z,7Z,10Z,13Z,16Z)/20:4(5Z,8Z,11Z,14Z)) (SMP24645); De Novo Triacylglycerol Biosynthesis TG(18:3(6Z,9Z,12Z)/22:5(4Z,7Z,10Z,13Z,16Z)/20:4(8Z,11Z,14Z,17Z)) (SMP24651); De Novo Triacylglycerol Biosynthesis TG(18:3(6Z,9Z,12Z)/22:5(4Z,7Z,10Z,13Z,16Z)/20:5(5Z,8Z,11Z,14Z,17Z)) (SMP24652); De Novo Triacylglycerol Biosynthesis TG(18:3(6Z,9Z,12Z)/22:5(4Z,7Z,10Z,13Z,16Z)/22:2(13Z,16Z)) (SMP24646); De Novo Triacylglycerol Biosynthesis TG(18:3(6Z,9Z,12Z)/22:5(4Z,7Z,10Z,13Z,16Z)/22:4(7Z,10Z,13Z,16Z)) (SMP24647); De Novo Triacylglycerol Biosynthesis TG(18:3(6Z,9Z,12Z)/22:5(4Z,7Z,10Z,13Z,16Z)/22:5(4Z,7Z,10Z,13Z,16Z)) (SMP24648); De Novo Triacylglycerol Biosynthesis TG(18:3(6Z,9Z,12Z)/22:5(4Z,7Z,10Z,13Z,16Z)/22:5(7Z,10Z,13Z,16Z,19Z)) (SMP24653); De Novo Triacylglycerol Biosynthesis TG(18:3(6Z,9Z,12Z)/22:5(4Z,7Z,10Z,13Z,16Z)/22:6(4Z,7Z,10Z,13Z,16Z,19Z)) (SMP24654); De Novo Triacylglycerol Biosynthesis TG(18:3(6Z,9Z,12Z)/22:5(7Z,10Z,13Z,16Z,19Z)/18:3(6Z,9Z,12Z)) (SMP24699); De Novo Triacylglycerol Biosynthesis TG(18:3(6Z,9Z,12Z)/22:5(7Z,10Z,13Z,16Z,19Z)/18:3(9Z,12Z,15Z)) (SMP24704); De Novo Triacylglycerol Biosynthesis TG(18:3(6Z,9Z,12Z)/22:5(7Z,10Z,13Z,16Z,19Z)/18:4(6Z,9Z,12Z,15Z)) (SMP24705); De Novo Triacylglycerol Biosynthesis TG(18:3(6Z,9Z,12Z)/22:5(7Z,10Z,13Z,16Z,19Z)/20:2(11Z,14Z)) (SMP33371); De Novo Triacylglycerol Biosynthesis TG(18:3(6Z,9Z,12Z)/22:5(7Z,10Z,13Z,16Z,19Z)/20:3(8Z,11Z,14Z)) (SMP33372); De Novo Triacylglycerol Biosynthesis TG(18:3(6Z,9Z,12Z)/22:5(7Z,10Z,13Z,16Z,19Z)/20:4(5Z,8Z,11Z,14Z)) (SMP24700); De Novo Triacylglycerol Biosynthesis TG(18:3(6Z,9Z,12Z)/22:5(7Z,10Z,13Z,16Z,19Z)/20:4(8Z,11Z,14Z,17Z)) (SMP24706); De Novo Triacylglycerol Biosynthesis TG(18:3(6Z,9Z,12Z)/22:5(7Z,10Z,13Z,16Z,19Z)/20:5(5Z,8Z,11Z,14Z,17Z)) (SMP24707); De Novo Triacylglycerol Biosynthesis TG(18:3(6Z,9Z,12Z)/22:5(7Z,10Z,13Z,16Z,19Z)/22:2(13Z,16Z)) (SMP24701); De Novo Triacylglycerol Biosynthesis TG(18:3(6Z,9Z,12Z)/22:5(7Z,10Z,13Z,16Z,19Z)/22:4(7Z,10Z,13Z,16Z)) (SMP24702); De Novo Triacylglycerol Biosynthesis TG(18:3(6Z,9Z,12Z)/22:5(7Z,10Z,13Z,16Z,19Z)/22:5(4Z,7Z,10Z,13Z,16Z)) (SMP24703); De Novo Triacylglycerol Biosynthesis TG(18:3(6Z,9Z,12Z)/22:5(7Z,10Z,13Z,16Z,19Z)/22:5(7Z,10Z,13Z,16Z,19Z)) (SMP24708); De Novo Triacylglycerol Biosynthesis TG(18:3(6Z,9Z,12Z)/22:5(7Z,10Z,13Z,16Z,19Z)/22:6(4Z,7Z,10Z,13Z,16Z,19Z)) (SMP24709); De Novo Triacylglycerol Biosynthesis TG(18:3(6Z,9Z,12Z)/22:6(4Z,7Z,10Z,13Z,16Z,19Z)/18:3(6Z,9Z,12Z)) (SMP24710); De Novo Triacylglycerol Biosynthesis TG(18:3(6Z,9Z,12Z)/22:6(4Z,7Z,10Z,13Z,16Z,19Z)/18:3(9Z,12Z,15Z)) (SMP24715); De Novo Triacylglycerol Biosynthesis TG(18:3(6Z,9Z,12Z)/22:6(4Z,7Z,10Z,13Z,16Z,19Z)/18:4(6Z,9Z,12Z,15Z)) (SMP24716); De Novo Triacylglycerol Biosynthesis TG(18:3(6Z,9Z,12Z)/22:6(4Z,7Z,10Z,13Z,16Z,19Z)/20:2(11Z,14Z)) (SMP33373); De Novo Triacylglycerol Biosynthesis TG(18:3(6Z,9Z,12Z)/22:6(4Z,7Z,10Z,13Z,16Z,19Z)/20:3(8Z,11Z,14Z)) (SMP33374); De Novo Triacylglycerol Biosynthesis TG(18:3(6Z,9Z,12Z)/22:6(4Z,7Z,10Z,13Z,16Z,19Z)/20:4(5Z,8Z,11Z,14Z)) (SMP24711); De Novo Triacylglycerol Biosynthesis TG(18:3(6Z,9Z,12Z)/22:6(4Z,7Z,10Z,13Z,16Z,19Z)/20:4(8Z,11Z,14Z,17Z)) (SMP24717); De Novo Triacylglycerol Biosynthesis TG(18:3(6Z,9Z,12Z)/22:6(4Z,7Z,10Z,13Z,16Z,19Z)/20:5(5Z,8Z,11Z,14Z,17Z)) (SMP24718); De Novo Triacylglycerol Biosynthesis TG(18:3(6Z,9Z,12Z)/22:6(4Z,7Z,10Z,13Z,16Z,19Z)/22:2(13Z,16Z)) (SMP24712); De Novo Triacylglycerol Biosynthesis TG(18:3(6Z,9Z,12Z)/22:6(4Z,7Z,10Z,13Z,16Z,19Z)/22:4(7Z,10Z,13Z,16Z)) (SMP24713); De Novo Triacylglycerol Biosynthesis TG(18:3(6Z,9Z,12Z)/22:6(4Z,7Z,10Z,13Z,16Z,19Z)/22:5(4Z,7Z,10Z,13Z,16Z)) (SMP24714); De Novo Triacylglycerol Biosynthesis TG(18:3(6Z,9Z,12Z)/22:6(4Z,7Z,10Z,13Z,16Z,19Z)/22:5(7Z,10Z,13Z,16Z,19Z)) (SMP24719); De Novo Triacylglycerol Biosynthesis TG(18:3(6Z,9Z,12Z)/22:6(4Z,7Z,10Z,13Z,16Z,19Z)/22:6(4Z,7Z,10Z,13Z,16Z,19Z)) (SMP24720); De Novo Triacylglycerol Biosynthesis TG(18:3(6Z,9Z,12Z)/24:0/18:3(6Z,9Z,12Z)) (SMP24490); De Novo Triacylglycerol Biosynthesis TG(18:3(6Z,9Z,12Z)/24:0/18:3(9Z,12Z,15Z)) (SMP24495); De Novo Triacylglycerol Biosynthesis TG(18:3(6Z,9Z,12Z)/24:0/18:4(6Z,9Z,12Z,15Z)) (SMP24496); De Novo Triacylglycerol Biosynthesis TG(18:3(6Z,9Z,12Z)/24:0/20:2(11Z,14Z)) (SMP33375); De Novo Triacylglycerol Biosynthesis TG(18:3(6Z,9Z,12Z)/24:0/20:3(8Z,11Z,14Z)) (SMP33376); De Novo Triacylglycerol Biosynthesis TG(18:3(6Z,9Z,12Z)/24:0/20:4(5Z,8Z,11Z,14Z)) (SMP24491); De Novo Triacylglycerol Biosynthesis TG(18:3(6Z,9Z,12Z)/24:0/20:4(8Z,11Z,14Z,17Z)) (SMP24497); De Novo Triacylglycerol Biosynthesis TG(18:3(6Z,9Z,12Z)/24:0/20:5(5Z,8Z,11Z,14Z,17Z)) (SMP24498); De Novo Triacylglycerol Biosynthesis TG(18:3(6Z,9Z,12Z)/24:0/22:2(13Z,16Z)) (SMP24492); De Novo Triacylglycerol Biosynthesis TG(18:3(6Z,9Z,12Z)/24:0/22:4(7Z,10Z,13Z,16Z)) (SMP24493); De Novo Triacylglycerol Biosynthesis TG(18:3(6Z,9Z,12Z)/24:0/22:5(4Z,7Z,10Z,13Z,16Z)) (SMP24494); De Novo Triacylglycerol Biosynthesis TG(18:3(6Z,9Z,12Z)/24:0/22:5(7Z,10Z,13Z,16Z,19Z)) (SMP24499); De Novo Triacylglycerol Biosynthesis TG(18:3(6Z,9Z,12Z)/24:0/22:6(4Z,7Z,10Z,13Z,16Z,19Z)) (SMP24500); De Novo Triacylglycerol Biosynthesis TG(18:3(6Z,9Z,12Z)/24:1(15Z)/18:3(6Z,9Z,12Z)) (SMP24578); De Novo Triacylglycerol Biosynthesis TG(18:3(6Z,9Z,12Z)/24:1(15Z)/18:3(9Z,12Z,15Z)) (SMP24583); De Novo Triacylglycerol Biosynthesis TG(18:3(6Z,9Z,12Z)/24:1(15Z)/18:4(6Z,9Z,12Z,15Z)) (SMP24584); De Novo Triacylglycerol Biosynthesis TG(18:3(6Z,9Z,12Z)/24:1(15Z)/20:2(11Z,14Z)) (SMP33377); De Novo Triacylglycerol Biosynthesis TG(18:3(6Z,9Z,12Z)/24:1(15Z)/20:3(8Z,11Z,14Z)) (SMP33378); De Novo Triacylglycerol Biosynthesis TG(18:3(6Z,9Z,12Z)/24:1(15Z)/20:4(5Z,8Z,11Z,14Z)) (SMP24579); De Novo Triacylglycerol Biosynthesis TG(18:3(6Z,9Z,12Z)/24:1(15Z)/20:4(8Z,11Z,14Z,17Z)) (SMP24585); De Novo Triacylglycerol Biosynthesis TG(18:3(6Z,9Z,12Z)/24:1(15Z)/20:5(5Z,8Z,11Z,14Z,17Z)) (SMP24586); De Novo Triacylglycerol Biosynthesis TG(18:3(6Z,9Z,12Z)/24:1(15Z)/22:2(13Z,16Z)) (SMP24580); De Novo Triacylglycerol Biosynthesis TG(18:3(6Z,9Z,12Z)/24:1(15Z)/22:4(7Z,10Z,13Z,16Z)) (SMP24581); De Novo Triacylglycerol Biosynthesis TG(18:3(6Z,9Z,12Z)/24:1(15Z)/22:5(4Z,7Z,10Z,13Z,16Z)) (SMP24582); De Novo Triacylglycerol Biosynthesis TG(18:3(6Z,9Z,12Z)/24:1(15Z)/22:5(7Z,10Z,13Z,16Z,19Z)) (SMP24587); De Novo Triacylglycerol Biosynthesis TG(18:3(6Z,9Z,12Z)/24:1(15Z)/22:6(4Z,7Z,10Z,13Z,16Z,19Z)) (SMP24588); De Novo Triacylglycerol Biosynthesis TG(18:3(9Z,12Z,15Z)/14:0/18:3(9Z,12Z,15Z)) (SMP16110); De Novo Triacylglycerol Biosynthesis TG(18:3(9Z,12Z,15Z)/14:0/18:4(6Z,9Z,12Z,15Z)) (SMP25626); De Novo Triacylglycerol Biosynthesis TG(18:3(9Z,12Z,15Z)/14:0/20:4(8Z,11Z,14Z,17Z)) (SMP25627); De Novo Triacylglycerol Biosynthesis TG(18:3(9Z,12Z,15Z)/14:0/20:5(5Z,8Z,11Z,14Z,17Z)) (SMP25628); De Novo Triacylglycerol Biosynthesis TG(18:3(9Z,12Z,15Z)/14:0/22:5(7Z,10Z,13Z,16Z,19Z)) (SMP25629); De Novo Triacylglycerol Biosynthesis TG(18:3(9Z,12Z,15Z)/14:0/22:6(4Z,7Z,10Z,13Z,16Z,19Z)) (SMP16111)